One subsystem of 469618.10 (emmamglass/PATHGENN), a genome-scale metabolic model of Fusobacterium varium ATCC 27725: 19 reactions and 26 genes.
The model file names no subsystems; reactions are grouped by the subsystem or pathway that their identifiers have in BiGG, VMH, KEGG or MetaCyc, so a group may be only a fragment of its pathway.
Gene identifiers with a prefix, such as ful:C4N20_11045, appear to be sequence matches in KEGG and can belong to other species.

- H2O + NAD + L-Alanine <=> NADH + NH3 + Pyruvate + H+ in the cytosol. L-Alanine:NAD+ oxidoreductase (deaminating) (EC 1.4.1.1), encoded by ful:C4N20_11045.
- L-Alanine + Glyoxalate <=> Pyruvate + Glycine in the cytosol. Alanine--Glyoxylate Aminotransferase (EC 2.6.1.44), encoded by pcl:Pcal_1612.
- 2-Oxosuccinamate + H2O <=> NH3 + Oxaloacetate in the cytosol. 2-Oxosuccinamate amidohydrolase (EC 3.5.1.-, 3.5.1.3), encoded by fva:FV113G1_01740.
- 2-Oxoglutarate + L-Aspartate <=> L-Glutamate + Oxaloacetate in the cytosol. 2-oxoglutarate-glutamate aminotransferase (EC 2.6.1.1), encoded by eat:EAT1b_3021 or fva:FV113G1_10970.
- L-Glutamine + D-fructose-6-phosphate <=> L-Glutamate + D-Glucosamine phosphate in the cytosol. Glucosamine--Fructose-6-Phosphate Aminotransferase (Isomerizing) (EC 2.6.1.16), encoded by lfb:C1X05_09295 or ful:C4N20_10260 or flu:CHH17_15025 or hbv:ABIV_0873.
- H2O + NAD + L-Glutamate <=> NADH + NH3 + 2-Oxoglutarate + H+ in the cytosol. L-Glutamate:NAD+ oxidoreductase (deaminating) (EC 1.4.1.2, 1.4.1.3, 1.4.1.4), encoded by fgo:C4N16_07385.
- 2-Oxoglutaramate + H2O <=> NH3 + 2-Oxoglutarate in the cytosol. 2-Oxoglutaramate amidohydrolase (EC 3.5.1.-, 3.5.1.111, 3.5.1.3), encoded by fva:FV113G1_01740.
- NADP + 2 L-Glutamate <=> NADPH + 2-Oxoglutarate + L-Glutamine + H+ in the cytosol. GOGAT (EC 1.4.1.13), encoded by fva:FV113G1_09890.
- H2O + NADP + L-Glutamate <=> NADPH + NH3 + 2-Oxoglutarate + H+ in the cytosol. Glutamate Dehydrogenase 2 (EC 1.4.1.3, 1.4.1.4), encoded by fva:FV113G1_09890.
- H2O + ATP + L-Aspartate + L-Glutamine => PPi + AMP + L-Glutamate + 2 H+ + L-Asparagine in the cytosol. AS (EC 6.3.5.4), encoded by ccro:CMC5_017220.
- ATP + NH3 + L-Glutamate => ADP + Phosphate + L-Glutamine + H+ in the cytosol. Glutamate-Ammonia Ligase (EC 6.3.1.2), encoded by fva:FV113G1_04010.
- H2O + L-Glutamine => NH3 + L-Glutamate in the cytosol. GLUN (EC 3.5.1.2, 3.5.1.38, 6.3.5.4), encoded by fva:FV113G1_24590 or fva:FV113G1_30810 or aol:S58_44890 or fva:FV113G1_24580.
- H2O + L-Asparagine => NH3 + L-Aspartate in the cytosol. ASNN (EC 3.5.1.1, 3.5.1.38), encoded by ftn:FTN_0588 or fva:FV113G1_18690.
- L-Aspartate <=> D-Aspartate in the cytosol. Aspartate Racemase (EC 5.1.1.13), encoded by ful:C4N20_07645 or fva:FV113G1_33500.
- Citrulline + ATP + L-Aspartate => L-Argininosuccinate + PPi + AMP + 2 H+ in the cytosol. ARGSS (EC 6.3.4.5), encoded by ful:C4N20_01650.
- L-Argininosuccinate <=> L-Arginine + Fumarate in the cytosol. 2-(Nomega-L-arginino)succinate arginine-lyase (fumarate-forming) (EC 4.3.2.1), encoded by fva:FV113G1_24000.
- L-Aspartate <=> NH3 + Fumarate in the cytosol. L-Aspartate ammonia-lyase (EC 3.5.1.38, 4.3.1.1), encoded by fva:FV113G1_18700.
- ATP + NH3 + L-Aspartate => L-Asparagine + PPi + AMP + 2 H+ in the cytosol. L-Aspartate:ammonia ligase (AMP-forming) (EC 6.3.1.1, 6.3.5.4), encoded by fva:FV113G1_16560.
- H2O + O2 + L-Aspartate => NH3 + H2O2 + Oxaloacetate in the cytosol. L-ASPARTATE-OXIDASE-RXN (EC 1.4.3.16, 1.4.3.2), encoded by ful:C4N20_03260.

Subsystem: Alanine, aspartate and glutamate metabolism